Pathway: Metabolic pathways - Aliarcobacter butzleri ED-1 (part 3 of 5)
KEGG pathway abt01100
Organism: Aliarcobacter butzleri ED-1 (Prokaryotes > Bacteria > Campylobacterota > Aliarcobacter)
Projected from a reference pathway through KEGG orthologs, so not all of it need apply to this organism.

[Tetrahydrofolate biosynthesis, GTP => THF (module M00126, partly present)]
Step 6: Dihydroneopterin phosphate <=> 7,8-Dihydroneopterin. Reaction R04621. No gene is listed for this step.
Step 7: 7,8-Dihydroneopterin <=> 6-(Hydroxymethyl)-7,8-dihydropterin. 7,8-Dihydroneopterin <=> Glycolaldehyde + 6-(Hydroxymethyl)-7,8-dihydropterin (R03504, EC 4.1.2.25). Catalysed by 7,8-dihydroneopterin aldolase/epimerase/oxygenase: ABED_1840.
Step 8: 6-(Hydroxymethyl)-7,8-dihydropterin <=> 6-Hydroxymethyl-7,8-dihydropterin diphosphate. ATP + 6-(Hydroxymethyl)-7,8-dihydropterin <=> AMP + 6-Hydroxymethyl-7,8-dihydropterin diphosphate (R03503, EC 2.7.6.3). Catalysed by 2-amino-4-hydroxy-6-hydroxymethyldihydropteridine diphosphokinase: ABED_0462.
Step 9: From the product of step 7: 6-(Hydroxymethyl)-7,8-dihydropterin <=> Dihydropteroate. 6-(Hydroxymethyl)-7,8-dihydropterin + 4-Aminobenzoate <=> Dihydropteroate + H2O (R03066, EC 2.5.1.15). Catalysed by dihydropteroate synthase: ABED_1131.
Step 10: From the product of step 8: 6-Hydroxymethyl-7,8-dihydropterin diphosphate <=> Dihydropteroate. 6-Hydroxymethyl-7,8-dihydropterin diphosphate + 4-Aminobenzoate <=> Diphosphate + Dihydropteroate (R03067, EC 2.5.1.15). Catalysed by dihydropteroate synthase: ABED_1131.
Step 11: Dihydropteroate <=> Dihydrofolate. ATP + Dihydropteroate + L-Glutamate <=> ADP + Orthophosphate + Dihydrofolate (R02237, EC 6.3.2.12, 6.3.2.17). Catalysed by dihydrofolate synthase / folylpolyglutamate synthase: ABED_0379.
Step 12: Dihydrofolate <=> Tetrahydrofolate. Reaction R00936 or R00939. No gene is listed for this step.

[KDO2-lipid A biosynthesis, Raetz pathway, LpxL-LpxM type (module M00060, partly present)]
Step 1: UDP-N-acetyl-alpha-D-glucosamine <=> UDP-3-O-(3-hydroxytetradecanoyl)-N-acetylglucosamine. (3R)-3-Hydroxytetradecanoyl-[acyl-carrier protein] + UDP-N-acetyl-alpha-D-glucosamine <=> Acyl-carrier protein + UDP-3-O-(3-hydroxytetradecanoyl)-N-acetylglucosamine (R04567, EC 2.3.1.129). Catalysed by UDP-N-acetylglucosamine acyltransferase: ABED_2025.
Step 2: UDP-3-O-(3-hydroxytetradecanoyl)-N-acetylglucosamine <=> UDP-3-O-(3-hydroxytetradecanoyl)-D-glucosamine. UDP-3-O-(3-hydroxytetradecanoyl)-N-acetylglucosamine + H2O <=> UDP-3-O-(3-hydroxytetradecanoyl)-D-glucosamine + Acetate (R04587, EC 3.5.1.108). Catalysed by UDP-3-O-[3-hydroxymyristoyl] N-acetylglucosamine deacetylase: ABED_1846.
Step 3: UDP-3-O-(3-hydroxytetradecanoyl)-D-glucosamine <=> UDP-2,3-bis(3-hydroxytetradecanoyl)glucosamine. UDP-3-O-(3-hydroxytetradecanoyl)-D-glucosamine + (3R)-3-Hydroxytetradecanoyl-[acyl-carrier protein] <=> UDP-2,3-bis(3-hydroxytetradecanoyl)glucosamine + Acyl-carrier protein (R04550, EC 2.3.1.191). Catalysed by UDP-3-O-[3-hydroxymyristoyl] glucosamine N-acyltransferase: ABED_1099.
Step 4: UDP-2,3-bis(3-hydroxytetradecanoyl)glucosamine <=> Lipid X. UDP-2,3-bis(3-hydroxytetradecanoyl)glucosamine + H2O <=> UMP + Lipid X (R04549, EC 3.6.1.54). Catalysed by UDP-2,3-diacylglucosamine hydrolase: ABED_0576.
Step 5: UDP-2,3-bis(3-hydroxytetradecanoyl)glucosamine + Lipid X <=> Lipid A disaccharide. UDP-2,3-bis(3-hydroxytetradecanoyl)glucosamine + Lipid X <=> UDP + Lipid A disaccharide (R04606, EC 2.4.1.182). Catalysed by lipid-A-disaccharide synthase: ABED_2027.
Step 6: Lipid A disaccharide <=> 2,3,2'3'-Tetrakis(3-hydroxytetradecanoyl)-D-glucosaminyl-1,6-beta-D-glucosamine 1,4'-bisphosphate. ATP + Lipid A disaccharide <=> ADP + 2,3,2'3'-Tetrakis(3-hydroxytetradecanoyl)-D-glucosaminyl-1,6-beta-D-glucosamine 1,4'-bisphosphate (R04657, EC 2.7.1.130). Catalysed by tetraacyldisaccharide 4'-kinase: ABED_1164.
Step 7: 2,3,2'3'-Tetrakis(3-hydroxytetradecanoyl)-D-glucosaminyl-1,6-beta-D-glucosamine 1,4'-bisphosphate <=> 3-Deoxy-D-manno-octulosonyl-lipid IV(A). 2,3,2'3'-Tetrakis(3-hydroxytetradecanoyl)-D-glucosaminyl-1,6-beta-D-glucosamine 1,4'-bisphosphate + CMP-3-deoxy-D-manno-octulosonate <=> 3-Deoxy-D-manno-octulosonyl-lipid IV(A) + CMP (R04658, EC 2.4.99.12). Catalysed by 3-deoxy-D-manno-octulosonic-acid transferase: ABED_1785.
Step 8: 3-Deoxy-D-manno-octulosonyl-lipid IV(A) <=> KDO2-lipid IVA. 3-Deoxy-D-manno-octulosonyl-lipid IV(A) + CMP-3-deoxy-D-manno-octulosonate <=> KDO2-lipid IVA + CMP (R05074, EC 2.4.99.13). Catalysed by 3-deoxy-D-manno-octulosonic-acid transferase: ABED_1785.
Step 9: KDO2-lipid IVA <=> Lauroyl-KDO2-lipid IV(A). Dodecanoyl-[acyl-carrier protein] + KDO2-lipid IVA <=> Lauroyl-KDO2-lipid IV(A) + Acyl-carrier protein (R05146, EC 2.3.1.241). Catalysed by Kdo2-lipid IVA lauroyltransferase/acyltransferase: ABED_1654.
Step 10: Lauroyl-KDO2-lipid IV(A) <=> KDO2-lipid A. Reaction R05075. No gene is listed for this step.

[Pimeloyl-ACP biosynthesis, BioC-BioH pathway, malonyl-ACP => pimeloyl-ACP (module M00572, partly present)]
Step 1: Malonyl-[acyl-carrier protein] <=> Malonyl-[acp] methyl ester. S-Adenosyl-L-methionine + Malonyl-[acyl-carrier protein] <=> S-Adenosyl-L-homocysteine + Malonyl-[acp] methyl ester (R09543, EC 2.1.1.197). Catalysed by malonyl-CoA O-methyltransferase: ABED_2081.
Step 2: Malonyl-[acp] methyl ester <=> 3-Ketoglutaryl-[acp] methyl ester. Malonyl-[acp] methyl ester + Malonyl-[acyl-carrier protein] <=> 3-Ketoglutaryl-[acp] methyl ester + CO2 + Acyl-carrier protein (R10115, EC 2.3.1.179). Catalysed by 3-oxoacyl-[acyl-carrier-protein] synthase II: ABED_1863.
Step 3: 3-Ketoglutaryl-[acp] methyl ester <=> 3-Hydroxyglutaryl-[acp] methyl ester. 3-Ketoglutaryl-[acp] methyl ester + NADPH + H+ <=> 3-Hydroxyglutaryl-[acp] methyl ester + NADP+ (R10116, EC 1.1.1.100). Catalysed by 3-oxoacyl-[acyl-carrier protein] reductase: ABED_1865.
Step 4: 3-Hydroxyglutaryl-[acp] methyl ester <=> Enoylglutaryl-[acp] methyl ester. 3-Hydroxyglutaryl-[acp] methyl ester <=> Enoylglutaryl-[acp] methyl ester + H2O (R10117, EC 4.2.1.59). Catalysed by 3-hydroxyacyl-[acyl-carrier-protein] dehydratase: ABED_2026.
Step 5: Enoylglutaryl-[acp] methyl ester <=> Glutaryl-[acp] methyl ester. Enoylglutaryl-[acp] methyl ester + NADPH + H+ <=> Glutaryl-[acp] methyl ester + NADP+ (R10118, EC 1.3.1.10). Catalysed by enoyl-[acyl-carrier protein] reductase I: ABED_1930.
Step 6: Glutaryl-[acp] methyl ester <=> 3-Ketopimeloyl-[acp] methyl ester. Glutaryl-[acp] methyl ester + Malonyl-[acyl-carrier protein] <=> 3-Ketopimeloyl-[acp] methyl ester + CO2 + Acyl-carrier protein (R10119, EC 2.3.1.179). Catalysed by 3-oxoacyl-[acyl-carrier-protein] synthase II: ABED_1863.
Step 7: 3-Ketopimeloyl-[acp] methyl ester <=> 3-Hydroxypimeloyl-[acp] methyl ester. 3-Ketopimeloyl-[acp] methyl ester + NADPH + H+ <=> 3-Hydroxypimeloyl-[acp] methyl ester + NADP+ (R10120, EC 1.1.1.100). Catalysed by 3-oxoacyl-[acyl-carrier protein] reductase: ABED_1865.
Step 8: 3-Hydroxypimeloyl-[acp] methyl ester <=> Enoylpimeloyl-[acp] methyl ester. 3-Hydroxypimeloyl-[acp] methyl ester <=> Enoylpimeloyl-[acp] methyl ester + H2O (R10121, EC 4.2.1.59). Catalysed by 3-hydroxyacyl-[acyl-carrier-protein] dehydratase: ABED_2026.
Step 9: Enoylpimeloyl-[acp] methyl ester <=> Pimeloyl-[acyl-carrier protein] methyl ester. Enoylpimeloyl-[acp] methyl ester + NADPH + H+ <=> Pimeloyl-[acyl-carrier protein] methyl ester + NADP+ (R10122, EC 1.3.1.10). Catalysed by enoyl-[acyl-carrier protein] reductase I: ABED_1930.
Step 10: Pimeloyl-[acyl-carrier protein] methyl ester <=> Pimeloyl-[acyl-carrier protein]. Reaction R09725. No gene is listed for this step.

[Methylcitrate cycle (module M00982, partly present)]
Step 1: Oxaloacetate + Propanoyl-CoA <=> 2-Methylcitrate. 2-Methylcitrate + CoA <=> Propanoyl-CoA + Oxaloacetate + H2O (R00931, EC 2.3.3.5). Catalysed by 2-methylcitrate synthase: ABED_0260.
Step 2: 2-Methylcitrate <=> 2-Methyl-trans-aconitate. 2-Methylcitrate <=> 2-Methyl-trans-aconitate + H2O (R11263, EC 4.2.1.117). Catalysed by 2-methylcitrate dehydratase (2-methyl-trans-aconitate forming): ABED_0261.
Step 3: 2-Methyl-trans-aconitate <=> (Z)-But-2-ene-1,2,3-tricarboxylate (R11264, EC 5.3.3.-). Catalysed by 2-methylaconitate isomerase: ABED_0262.
Step 4: (Z)-But-2-ene-1,2,3-tricarboxylate <=> (2S,3R)-3-Hydroxybutane-1,2,3-tricarboxylate. (2S,3R)-3-Hydroxybutane-1,2,3-tricarboxylate <=> (Z)-But-2-ene-1,2,3-tricarboxylate + H2O (R04425, EC 4.2.1.99). Catalysed by aconitate hydratase 2 / 2-methylisocitrate dehydratase: ABED_1343.
Step 5: (2S,3R)-3-Hydroxybutane-1,2,3-tricarboxylate <=> Succinate. (2S,3R)-3-Hydroxybutane-1,2,3-tricarboxylate <=> Pyruvate + Succinate (R00409, EC 4.1.3.30). Catalysed by methylisocitrate lyase: ABED_0259.
Step 6: Succinate <=> Fumarate. Reaction R02164 (ABED_0283, ABED_0282, ABED_0284), as in step 8 of module M00009.
Step 7: Fumarate <=> (S)-Malate. Reaction R01082 (ABED_1737, ABED_0670), as in step 9 of module M00009.
Step 8: (S)-Malate <=> Oxaloacetate. Reaction R00342 (ABED_1228), as in step 10 of module M00009. Alternatively: Reaction R00361 (ABED_0485), as in step 10 of module M00009.

[Riboflavin biosynthesis, plants and bacteria, GTP => riboflavin/FMN/FAD (module M00125, partly present)]
Step 1: GTP <=> 2,5-Diamino-6-(5-phospho-D-ribosylamino)pyrimidin-4(3H)-one. GTP + 4 H2O <=> Formate + 2,5-Diamino-6-(5-phospho-D-ribosylamino)pyrimidin-4(3H)-one + 2 Orthophosphate (R00425, EC 3.5.4.25). Catalysed by GTP cyclohydrolase II: ABED_1155; 3,4-dihydroxy 2-butanone 4-phosphate synthase / GTP cyclohydrolase II: ABED_1149.
Step 2: 2,5-Diamino-6-(5-phospho-D-ribosylamino)pyrimidin-4(3H)-one <=> 5-Amino-6-(5'-phosphoribosylamino)uracil. 2,5-Diamino-6-(5-phospho-D-ribosylamino)pyrimidin-4(3H)-one + H2O <=> 5-Amino-6-(5'-phosphoribosylamino)uracil + Ammonia (R03459, EC 3.5.4.26). Catalysed by diaminohydroxyphosphoribosylaminopyrimidine deaminase / 5-amino-6-(5-phosphoribosylamino)uracil reductase: ABED_1853.
Step 3: 5-Amino-6-(5'-phosphoribosylamino)uracil <=> 5-Amino-6-(5'-phospho-D-ribitylamino)uracil. 5-Amino-6-(5'-phospho-D-ribitylamino)uracil + NADP+ <=> 5-Amino-6-(5'-phosphoribosylamino)uracil + NADPH + H+ (R03458, EC 1.1.1.193). Catalysed by diaminohydroxyphosphoribosylaminopyrimidine deaminase / 5-amino-6-(5-phosphoribosylamino)uracil reductase: ABED_1853.
Step 4: 5-Amino-6-(5'-phospho-D-ribitylamino)uracil <=> 5-Amino-6-(1-D-ribitylamino)uracil. Reaction R07280. No gene is listed for this step.
Step 5: New starting compound: D-Ribulose 5-phosphate <=> L-3,4-Dihydroxybutan-2-one 4-phosphate. D-Ribulose 5-phosphate <=> L-3,4-Dihydroxybutan-2-one 4-phosphate + Formate (R07281, EC 4.1.99.12). Catalysed by 3,4-dihydroxy 2-butanone 4-phosphate synthase: ABED_1076; 3,4-dihydroxy 2-butanone 4-phosphate synthase / GTP cyclohydrolase II: ABED_1149.
Step 6: 5-Amino-6-(1-D-ribitylamino)uracil + L-3,4-Dihydroxybutan-2-one 4-phosphate <=> 6,7-Dimethyl-8-(D-ribityl)lumazine. 5-Amino-6-(1-D-ribitylamino)uracil + L-3,4-Dihydroxybutan-2-one 4-phosphate <=> 6,7-Dimethyl-8-(D-ribityl)lumazine + 2 H2O + Orthophosphate (R04457, EC 2.5.1.78). Catalysed by 6,7-dimethyl-8-ribityllumazine synthase: ABED_1679.
Step 7: 6,7-Dimethyl-8-(D-ribityl)lumazine <=> Riboflavin. 2 6,7-Dimethyl-8-(D-ribityl)lumazine <=> Riboflavin + 5-Amino-6-(1-D-ribitylamino)uracil (R00066, EC 2.5.1.9). Catalysed by riboflavin synthase: ABED_2021.
Step 8: Riboflavin <=> FMN. ATP + Riboflavin <=> ADP + FMN (R00549, EC 2.7.1.26). Catalysed by riboflavin kinase / FMN adenylyltransferase: ABED_1669.
Step 9: FMN <=> FAD. ATP + FMN <=> Diphosphate + FAD (R00161, EC 2.7.7.2). Catalysed by riboflavin kinase / FMN adenylyltransferase: ABED_1669.

[Glycolysis (Embden-Meyerhof pathway), glucose => pyruvate (module M00001, partly present)]
Step 1: alpha-D-Glucose <=> alpha-D-Glucose 6-phosphate. Reaction R01786 or R02189 or R09085. No gene is listed for this step.
Step 2: alpha-D-Glucose 6-phosphate <=> D-Fructose 6-phosphate (R13199, EC 5.3.1.9). Catalysed by glucose-6-phosphate isomerase: ABED_0766.
Step 3: D-Fructose 6-phosphate <=> D-Fructose 1,6-bisphosphate. Reaction R00756 or R05805. No gene is listed for this step.
Step 4: D-Fructose 1,6-bisphosphate <=> Glycerone phosphate + D-Glyceraldehyde 3-phosphate. Reaction R01068 (ABED_0352), as in step 7 of module M00003.
Step 5: Glycerone phosphate <=> D-Glyceraldehyde 3-phosphate. Reaction R01015 (ABED_1929), as in step 6 of module M00003.
Step 6: D-Glyceraldehyde 3-phosphate <=> 3-Phospho-D-glyceroyl phosphate. Reaction R01061 (ABED_0132, ABED_1927), as in step 5 of module M00003.
Step 7: 3-Phospho-D-glyceroyl phosphate <=> 3-Phospho-D-glycerate. Reaction R01512 (ABED_1928), as in step 4 of module M00003.
Step 8: 3-Phospho-D-glycerate <=> 2-Phospho-D-glycerate. Reaction R01518 (ABED_1716), as in step 3 of module M00003.
Step 9: 2-Phospho-D-glycerate <=> Phosphoenolpyruvate. Reaction R00658 (ABED_2050), as in step 2 of module M00003.
Step 10: Phosphoenolpyruvate <=> Pyruvate. ATP + Pyruvate <=> ADP + Phosphoenolpyruvate (R00200, EC 2.7.1.40). Catalysed by pyruvate kinase: ABED_0241.

[C5 isoprenoid biosynthesis, non-mevalonate pathway (module M00096, partly present)]
Step 1: D-Glyceraldehyde 3-phosphate + Pyruvate <=> 1-Deoxy-D-xylulose 5-phosphate. Pyruvate + D-Glyceraldehyde 3-phosphate <=> 1-Deoxy-D-xylulose 5-phosphate + CO2 (R05636, EC 2.2.1.7). Catalysed by 1-deoxy-D-xylulose-5-phosphate synthase: ABED_1934.
Step 2: 1-Deoxy-D-xylulose 5-phosphate <=> 2-C-Methyl-D-erythritol 4-phosphate. 2-C-Methyl-D-erythritol 4-phosphate + NADP+ <=> 1-Deoxy-D-xylulose 5-phosphate + NADPH + H+ (R05688, EC 1.1.1.267). Catalysed by 1-deoxy-D-xylulose-5-phosphate reductoisomerase: ABED_0152.
Step 3: 2-C-Methyl-D-erythritol 4-phosphate <=> 4-(Cytidine 5'-diphospho)-2-C-methyl-D-erythritol. 2-C-Methyl-D-erythritol 4-phosphate + CTP <=> 4-(Cytidine 5'-diphospho)-2-C-methyl-D-erythritol + Diphosphate (R05633, EC 2.7.7.60). Catalysed by 2-C-methyl-D-erythritol 4-phosphate cytidylyltransferase / 2-C-methyl-D-erythritol 2,4-cyclodiphosphate synthase: ABED_0118.
Step 4: 4-(Cytidine 5'-diphospho)-2-C-methyl-D-erythritol <=> 2-Phospho-4-(cytidine 5'-diphospho)-2-C-methyl-D-erythritol. 4-(Cytidine 5'-diphospho)-2-C-methyl-D-erythritol + ATP <=> 2-Phospho-4-(cytidine 5'-diphospho)-2-C-methyl-D-erythritol + ADP (R05634, EC 2.7.1.148). Catalysed by 4-diphosphocytidyl-2-C-methyl-D-erythritol kinase: ABED_1889.
Step 5: 2-Phospho-4-(cytidine 5'-diphospho)-2-C-methyl-D-erythritol <=> 2-C-Methyl-D-erythritol 2,4-cyclodiphosphate. 2-Phospho-4-(cytidine 5'-diphospho)-2-C-methyl-D-erythritol <=> 2-C-Methyl-D-erythritol 2,4-cyclodiphosphate + CMP (R05637, EC 4.6.1.12). Catalysed by 2-C-methyl-D-erythritol 4-phosphate cytidylyltransferase / 2-C-methyl-D-erythritol 2,4-cyclodiphosphate synthase: ABED_0118.
Step 6: 2-C-Methyl-D-erythritol 2,4-cyclodiphosphate <=> 1-Hydroxy-2-methyl-2-butenyl 4-diphosphate. 2-C-Methyl-D-erythritol 2,4-cyclodiphosphate + 2 Reduced ferredoxin <=> 1-Hydroxy-2-methyl-2-butenyl 4-diphosphate + H2O + 2 Oxidized ferredoxin (R08689, EC 1.17.7.1). Catalysed by (E)-4-hydroxy-3-methylbut-2-enyl-diphosphate synthase: ABED_0613. Alternatively: 1-Hydroxy-2-methyl-2-butenyl 4-diphosphate + H2O + Oxidized flavodoxin <=> 2-C-Methyl-D-erythritol 2,4-cyclodiphosphate + Reduced flavodoxin (R10859, EC 1.17.7.3). Catalysed by (E)-4-hydroxy-3-methylbut-2-enyl-diphosphate synthase: ABED_0613.
Step 7: 1-Hydroxy-2-methyl-2-butenyl 4-diphosphate <=> Isopentenyl diphosphate. 1-Hydroxy-2-methyl-2-butenyl 4-diphosphate + 2 Reduced ferredoxin + 2 H+ <=> Isopentenyl diphosphate + 2 Oxidized ferredoxin + H2O (R05884, EC 1.17.7.4). Catalysed by 4-hydroxy-3-methylbut-2-en-1-yl diphosphate reductase: ABED_1857.
Step 8: Isopentenyl diphosphate <=> Dimethylallyl diphosphate. Reaction R01123. No gene is listed for this step.

[Thiamine biosynthesis, prokaryotes, AIR (+ DXP/tyrosine) => TMP/TPP (module M00127, partly present)]
Step 1: Sulfur-carrier protein <=> Adenylyl-[sulfur-carrier protein]. Reaction R07459. No gene is listed for this step.
Step 2: Adenylyl-[sulfur-carrier protein] <=> Thiocarboxy-[sulfur-carrier protein]. [Enzyme]-S-sulfanylcysteine + Adenylyl-[sulfur-carrier protein] + Reduced acceptor <=> AMP + Thiocarboxy-[sulfur-carrier protein] + [Enzyme]-cysteine + Acceptor (R07461, EC 2.8.1.4). Catalysed by tRNA uracil 4-sulfurtransferase: ABED_1323.
Step 3: New starting compound: L-Tyrosine <=> Iminoglycine. Reaction R10246. No gene is listed for this step.
Step 4: 1-Deoxy-D-xylulose 5-phosphate + Iminoglycine + Thiocarboxy-[sulfur-carrier protein] <=> 2-[(2R,5Z)-2-Carboxy-4-methylthiazol-5(2H)-ylidene]ethyl phosphate. 1-Deoxy-D-xylulose 5-phosphate + Iminoglycine + Thiocarboxy-[sulfur-carrier protein] <=> 2-[(2R,5Z)-2-Carboxy-4-methylthiazol-5(2H)-ylidene]ethyl phosphate + Sulfur-carrier protein + 2 H2O (R10247, EC 2.8.1.10). Catalysed by thiazole synthase: ABED_0159.
Step 5: 2-[(2R,5Z)-2-Carboxy-4-methylthiazol-5(2H)-ylidene]ethyl phosphate <=> 2-(2-Carboxy-4-methylthiazol-5-yl)ethyl phosphate. Reaction R09977. No gene is listed for this step.
Step 6: New starting compound: Aminoimidazole ribotide <=> 4-Amino-2-methyl-5-(phosphooxymethyl)pyrimidine. Aminoimidazole ribotide + S-Adenosyl-L-methionine <=> 4-Amino-2-methyl-5-(phosphooxymethyl)pyrimidine + 5'-Deoxyadenosine + L-Methionine + Formate + CO (R03472, EC 4.1.99.17). Catalysed by phosphomethylpyrimidine synthase: ABED_0116.
Step 7: 4-Amino-2-methyl-5-(phosphooxymethyl)pyrimidine <=> 4-Amino-5-hydroxymethyl-2-methylpyrimidine diphosphate. ATP + 4-Amino-2-methyl-5-(phosphooxymethyl)pyrimidine <=> ADP + 4-Amino-5-hydroxymethyl-2-methylpyrimidine diphosphate (R04509, EC 2.7.4.7). Catalysed by hydroxymethylpyrimidine/phosphomethylpyrimidine kinase: ABED_1593.
Step 8: 4-Amino-5-hydroxymethyl-2-methylpyrimidine diphosphate + 2-(2-Carboxy-4-methylthiazol-5-yl)ethyl phosphate <=> Thiamin monophosphate. 4-Amino-5-hydroxymethyl-2-methylpyrimidine diphosphate + 2-(2-Carboxy-4-methylthiazol-5-yl)ethyl phosphate <=> Thiamin monophosphate + Diphosphate + CO2 (R10712, EC 2.5.1.3). Catalysed by thiamine-phosphate pyrophosphorylase: ABED_0422, ABED_1838.
Step 9: Thiamin monophosphate <=> Thiamin diphosphate. ATP + Thiamin monophosphate <=> ADP + Thiamin diphosphate (R00617, EC 2.7.4.16). Catalysed by thiamine-monophosphate kinase: ABED_0688.

[De novo pyrimidine biosynthesis, glutamine (+ PRPP) => UMP (module M00051, partly present)]
Step 1: L-Glutamine <=> Carbamoyl phosphate. 2 ATP + L-Glutamine + HCO3- + H2O <=> 2 ADP + Orthophosphate + L-Glutamate + Carbamoyl phosphate (R00575, EC 6.3.5.5). Catalysed by carbamoyl-phosphate synthase large subunit: ABED_1280; carbamoyl-phosphate synthase small subunit: ABED_0121.
Step 2: Carbamoyl phosphate <=> N-Carbamoyl-L-aspartate. Carbamoyl phosphate + L-Aspartate <=> Orthophosphate + N-Carbamoyl-L-aspartate (R01397, EC 2.1.3.2). Catalysed by aspartate carbamoyltransferase catalytic subunit: ABED_0244.
Step 3: N-Carbamoyl-L-aspartate <=> (S)-Dihydroorotate. (S)-Dihydroorotate + H2O <=> N-Carbamoyl-L-aspartate (R01993, EC 3.5.2.3). Catalysed by dihydroorotase: ABED_0184.
Step 4: (S)-Dihydroorotate <=> Orotate. (S)-Dihydroorotate + Quinone <=> Orotate + Hydroquinone (R01868, EC 1.3.5.2). Catalysed by dihydroorotate dehydrogenase: ABED_0828.
Step 5: Orotate + 5-Phospho-alpha-D-ribose 1-diphosphate <=> Orotidine 5'-phosphate. Orotidine 5'-phosphate + Diphosphate <=> Orotate + 5-Phospho-alpha-D-ribose 1-diphosphate (R01870, EC 2.4.2.10). Catalysed by orotate phosphoribosyltransferase: ABED_2084.
Step 6: Orotidine 5'-phosphate <=> UMP. Orotidine 5'-phosphate <=> UMP + CO2 (R00965, EC 4.1.1.23). Catalysed by orotidine-5'-phosphate decarboxylase: ABED_1681.

[Pyrimidine deoxyribonucleotide biosynthesis, UDP => dTTP (module M00938, partly present)]
Step 1: UDP <=> dUDP. Reaction R02018 (ABED_0020, ABED_0021), as in step 7 of module M00053.
Step 2: dUDP <=> dUTP. Reaction R02331 (ABED_0274), as in step 8 of module M00053.
Step 3: dUTP <=> dUMP. Reaction R02100. No gene is listed for this step.
Step 4: dUMP <=> dTMP. 5,10-Methylenetetrahydrofolate + dUMP + NADPH + H+ <=> Tetrahydrofolate + dTMP + NADP+ (R06613, EC 2.1.1.148). Catalysed by thymidylate synthase (FAD): ABED_2154.
Step 5: dTMP <=> dTDP. ATP + dTMP <=> ADP + dTDP (R02094, EC 2.7.4.9). Catalysed by dTMP kinase: ABED_0912.
Step 6: dTDP <=> dTTP. ATP + dTDP <=> ADP + dTTP (R02093, EC 2.7.4.6). Catalysed by nucleoside-diphosphate kinase: ABED_0274.

[Pyridoxal phosphate biosynthesis, erythrose-4P => pyridoxal-P (module M00124, partly present)]
Step 1: D-Erythrose 4-phosphate <=> 4-Phospho-D-erythronate. Reaction R01825. No gene is listed for this step.
Step 2: 4-Phospho-D-erythronate <=> 2-Oxo-3-hydroxy-4-phosphobutanoate. Reaction R04210. No gene is listed for this step.
Step 3: 2-Oxo-3-hydroxy-4-phosphobutanoate <=> O-Phospho-4-hydroxy-L-threonine. Reaction R05085. No gene is listed for this step.
Step 4: O-Phospho-4-hydroxy-L-threonine <=> 2-Amino-3-oxo-4-phosphonooxybutyrate. O-Phospho-4-hydroxy-L-threonine + NAD+ <=> 2-Amino-3-oxo-4-phosphonooxybutyrate + NADH + H+ (R05681, EC 1.1.1.262). Catalysed by 4-hydroxythreonine-4-phosphate dehydrogenase: ABED_0606.
Step 5: 2-Amino-3-oxo-4-phosphonooxybutyrate <=> 3-Amino-2-oxopropyl phosphate. 2-Amino-3-oxo-4-phosphonooxybutyrate <=> 3-Amino-2-oxopropyl phosphate + CO2 (R07406, EC 1.1.1.262). Catalysed by 4-hydroxythreonine-4-phosphate dehydrogenase: ABED_0606.
Step 6: 3-Amino-2-oxopropyl phosphate <=> Pyridoxine phosphate. 3-Amino-2-oxopropyl phosphate + 1-Deoxy-D-xylulose 5-phosphate <=> Pyridoxine phosphate + Orthophosphate + 2 H2O (R05838, EC 2.6.99.2). Catalysed by pyridoxine 5-phosphate synthase: ABED_0607.
Step 7: Pyridoxine phosphate <=> Pyridoxal phosphate. Pyridoxine phosphate + Oxygen <=> Hydrogen peroxide + Pyridoxal phosphate (R00278, EC 1.4.3.5). Catalysed by pyridoxamine 5'-phosphate oxidase: ABED_1432.

[Adenine ribonucleotide degradation, AMP => Urate (module M00958, partly present)]
Step 1: AMP <=> IMP. Reaction R00181. No gene is listed for this step.
Step 2: IMP <=> Inosine. IMP + H2O <=> Inosine + Orthophosphate (R01126, EC 3.1.3.5). Catalysed by 5'/3'-nucleotidase: ABED_2074.
Step 3: From the substrate of step 1: AMP <=> Adenosine. AMP + H2O <=> Adenosine + Orthophosphate (R00183, EC 3.1.3.5). Catalysed by 5'/3'-nucleotidase: ABED_2074.
Step 4: Adenosine <=> Inosine. Adenosine + H2O <=> Inosine + Ammonia (R01560, EC 3.5.4.4). Catalysed by purine-nucleoside/S-methyl-5'-thioadenosine phosphorylase / adenosine deaminase: ABED_1024.
Step 5: Inosine <=> Hypoxanthine. Inosine + Orthophosphate <=> Hypoxanthine + alpha-D-Ribose 1-phosphate (R01863, EC 2.4.2.1). Catalysed by purine-nucleoside/S-methyl-5'-thioadenosine phosphorylase / adenosine deaminase: ABED_1024; purine/pyrimidine-nucleoside phosphorylase: ABED_0686, ABED_0953.
Step 6: Hypoxanthine <=> Xanthine. Reaction R01768 or R01769. No gene is listed for this step.
Step 7: Xanthine <=> Urate. Reaction R02103 or R02107. No gene is listed for this step.

[Tyrosine biosynthesis, chorismate => HPP => tyrosine (module M00025, partly present)]
Step 1: Chorismate <=> Prephenate (R01715, EC 5.4.99.5). Catalysed by chorismate mutase / prephenate dehydratase: ABED_1932.
Step 2: Prephenate <=> 3-(4-Hydroxyphenyl)pyruvate. Prephenate + NAD+ <=> 3-(4-Hydroxyphenyl)pyruvate + CO2 + NADH + H+ (R01728, EC 1.3.1.12). Catalysed by prephenate dehydrogenase: ABED_1132.
Step 3: 3-(4-Hydroxyphenyl)pyruvate <=> L-Tyrosine. L-Tyrosine + 2-Oxoglutarate <=> 3-(4-Hydroxyphenyl)pyruvate + L-Glutamate (R00734, EC 2.6.1.1, 2.6.1.9). Catalysed by aspartate aminotransferase: ABED_0873; histidinol-phosphate aminotransferase: ABED_1933.

[C10-C20 isoprenoid biosynthesis, bacteria (module M00364, partly present)]
Step 1: Dimethylallyl diphosphate + Isopentenyl diphosphate <=> Geranyl diphosphate. Dimethylallyl diphosphate + Isopentenyl diphosphate <=> Diphosphate + Geranyl diphosphate (R01658, EC 2.5.1.1). Catalysed by geranylgeranyl diphosphate synthase, type II: ABED_0405.
Step 2: Geranyl diphosphate + Isopentenyl diphosphate <=> trans,trans-Farnesyl diphosphate. Geranyl diphosphate + Isopentenyl diphosphate <=> Diphosphate + trans,trans-Farnesyl diphosphate (R02003, EC 2.5.1.10). Catalysed by geranylgeranyl diphosphate synthase, type II: ABED_0405.
Step 3: trans,trans-Farnesyl diphosphate + Isopentenyl diphosphate <=> Geranylgeranyl diphosphate. trans,trans-Farnesyl diphosphate + Isopentenyl diphosphate <=> Diphosphate + Geranylgeranyl diphosphate (R02061, EC 2.5.1.29). Catalysed by geranylgeranyl diphosphate synthase, type II: ABED_0405.

[Polyamine biosynthesis, arginine => agmatine => putrescine => spermidine (module M00133, partly present)]
Step 1: L-Arginine <=> Agmatine. L-Arginine <=> Agmatine + CO2 (R00566, EC 4.1.1.19). Catalysed by arginine decarboxylase: ABED_0910.
Step 2: Agmatine <=> Putrescine. Agmatine + H2O <=> Putrescine + Urea (R01157, EC 3.5.3.11). Catalysed by agmatinase: ABED_1460.
Step 3: New starting compound: S-Adenosyl-L-methionine <=> S-Adenosylmethioninamine. Reaction R00178. No gene is listed for this step.
Step 4: S-Adenosylmethioninamine + Putrescine <=> Spermidine. S-Adenosylmethioninamine + Putrescine <=> 5'-Methylthioadenosine + Spermidine (R01920, EC 2.5.1.16). Catalysed by spermidine synthase: ABED_0134.

[C1-unit interconversion, prokaryotes (module M00140, partly present)]
Step 1: Tetrahydrofolate <=> 5,10-Methylenetetrahydrofolate. 5,10-Methylenetetrahydrofolate + Glycine + H2O <=> Tetrahydrofolate + L-Serine (R00945, EC 2.1.2.1). Catalysed by glycine hydroxymethyltransferase: ABED_0610, ABED_1364.
Step 2: 5,10-Methylenetetrahydrofolate <=> 5,10-Methenyltetrahydrofolate. 5,10-Methylenetetrahydrofolate + NADP+ <=> 5,10-Methenyltetrahydrofolate + NADPH (R01220, EC 1.5.1.5). Catalysed by methylenetetrahydrofolate dehydrogenase (NADP+) / methenyltetrahydrofolate cyclohydrolase: ABED_0594.
Step 3: 5,10-Methenyltetrahydrofolate <=> 10-Formyltetrahydrofolate. 5,10-Methenyltetrahydrofolate + H2O <=> 10-Formyltetrahydrofolate + H+ (R01655, EC 3.5.4.9). Catalysed by methylenetetrahydrofolate dehydrogenase (NADP+) / methenyltetrahydrofolate cyclohydrolase: ABED_0594.
Step 4: 10-Formyltetrahydrofolate <=> Tetrahydrofolate. Reaction R00943. No gene is listed for this step.

[Assimilatory sulfate reduction, sulfate => H2S (module M00176, partly present)]
Step 1: Sulfate <=> Adenylyl sulfate. ATP + Sulfate <=> Diphosphate + Adenylyl sulfate (R00529, EC 2.7.7.4). Catalysed by sulfate adenylyltransferase subunit 1: ABED_1970; sulfate adenylyltransferase subunit 2: ABED_1969.
Step 2: Adenylyl sulfate <=> 3'-Phosphoadenylyl sulfate. Reaction R00509. No gene is listed for this step.
Step 3: 3'-Phosphoadenylyl sulfate <=> Sulfite. Thioredoxin + 3'-Phosphoadenylyl sulfate <=> Thioredoxin disulfide + Sulfite + Adenosine 3',5'-bisphosphate (R02021, EC 1.8.4.8). Catalysed by phosphoadenosine phosphosulfate reductase: ABED_1968.
Step 4: Sulfite <=> Hydrogen sulfide. Hydrogen sulfide + 6 Oxidized ferredoxin + 3 H2O <=> Sulfite + 6 Reduced ferredoxin + 6 H+ (R00859, EC 1.8.7.1). Catalysed by sulfite reductase (ferredoxin): ABED_1820, ABED_1971.

[Isoleucine biosynthesis, pyruvate => 2-oxobutanoate (module M00535, partly present)]
Step 1: Pyruvate <=> (R)-2-Methylmalate. Reaction R07399. No gene is listed for this step.
Step 2: (R)-2-Methylmalate <=> 2-Methylmaleate. (R)-2-Methylmalate <=> 2-Methylmaleate + H2O (R03896, EC 4.2.1.35). Catalysed by 3-isopropylmalate/(R)-2-methylmalate dehydratase large subunit: ABED_0079; 3-isopropylmalate/(R)-2-methylmalate dehydratase small subunit: ABED_0958.
Step 3: 2-Methylmaleate <=> D-erythro-3-Methylmalate. 2-Methylmaleate + H2O <=> D-erythro-3-Methylmalate (R03898, EC 4.2.1.35). Catalysed by 3-isopropylmalate/(R)-2-methylmalate dehydratase large subunit: ABED_0079; 3-isopropylmalate/(R)-2-methylmalate dehydratase small subunit: ABED_0958.
Step 4: D-erythro-3-Methylmalate <=> 2-Oxobutanoate. 2-Oxobutanoate + CO2 + NADH + H+ <=> D-erythro-3-Methylmalate + NAD+ (R00994, EC 1.1.1.85). Catalysed by 3-isopropylmalate dehydrogenase: ABED_0959.

[Lipoic acid biosynthesis, plants and bacteria, octanoyl-ACP => dihydrolipoyl-E2/H (module M00881, partly present)]
Step 1: Octanoyl-[acp] <=> [Lipoyl-carrier protein E2]-N6-octanoyl-L-lysine. Reaction R12427. No gene is listed for this step.
Step 2: [Lipoyl-carrier protein E2]-N6-octanoyl-L-lysine <=> Enzyme N6-(dihydrolipoyl)lysine. [Lipoyl-carrier protein E2]-N6-octanoyl-L-lysine + [Fe-S] cluster scaffold protein carrying a [4Fe-4S]2+ cluster + 2 S-Adenosyl-L-methionine + 2 Reduced [2Fe-2S] ferredoxin + 8 H+ <=> Enzyme N6-(dihydrolipoyl)lysine + [Fe-S] cluster scaffold protein + 2 Hydrogen sulfide + 4 Fe2+ + 2 L-Methionine + 2 5'-Deoxyadenosine + 2 Oxidized [2Fe-2S] ferredoxin (R12423, EC 2.8.1.8). Catalysed by lipoyl synthase: ABED_1371.
Step 3: From the substrate of step 1: Octanoyl-[acp] <=> [Glycine cleavage system H]-N6-octanoyl-L-lysine. Octanoyl-[acp] + Glycine cleavage system H <=> [Glycine cleavage system H]-N6-octanoyl-L-lysine + Acyl-carrier protein (R12428, EC 2.3.1.181). Catalysed by lipoyl(octanoyl) transferase: ABED_1372.
Step 4: [Glycine cleavage system H]-N6-octanoyl-L-lysine <=> Dihydrolipoylprotein. [Glycine cleavage system H]-N6-octanoyl-L-lysine + [Fe-S] cluster scaffold protein carrying a [4Fe-4S]2+ cluster + 2 S-Adenosyl-L-methionine + 2 Reduced [2Fe-2S] ferredoxin + 8 H+ <=> Dihydrolipoylprotein + [Fe-S] cluster scaffold protein + 2 Hydrogen sulfide + 4 Fe2+ + 2 L-Methionine + 2 5'-Deoxyadenosine + 2 Oxidized [2Fe-2S] ferredoxin (R12424, EC 2.8.1.8). Catalysed by lipoyl synthase: ABED_1371.

[Thiamine salvage pathway, HMP/HET => TMP (module M00899, partly present)]
Step 1: 5-(2-Hydroxyethyl)-4-methylthiazole <=> 4-Methyl-5-(2-phosphooxyethyl)thiazole. Reaction R04448. No gene is listed for this step.
Step 2: New starting compound: 4-Amino-5-hydroxymethyl-2-methylpyrimidine <=> 4-Amino-2-methyl-5-(phosphooxymethyl)pyrimidine. ATP + 4-Amino-5-hydroxymethyl-2-methylpyrimidine <=> ADP + 4-Amino-2-methyl-5-(phosphooxymethyl)pyrimidine (R03471, EC 2.7.1.49). Catalysed by hydroxymethylpyrimidine/phosphomethylpyrimidine kinase: ABED_1593.
Step 3: 4-Amino-2-methyl-5-(phosphooxymethyl)pyrimidine <=> 4-Amino-5-hydroxymethyl-2-methylpyrimidine diphosphate. Reaction R04509 (ABED_1593), as in step 7 of module M00127.
Step 4: 4-Amino-5-hydroxymethyl-2-methylpyrimidine diphosphate + 4-Methyl-5-(2-phosphooxyethyl)thiazole <=> Thiamin monophosphate. 4-Amino-5-hydroxymethyl-2-methylpyrimidine diphosphate + 4-Methyl-5-(2-phosphooxyethyl)thiazole <=> Diphosphate + Thiamin monophosphate (R03223, EC 2.5.1.3). Catalysed by thiamine-phosphate pyrophosphorylase: ABED_0422, ABED_1838.

[CMP-Pse5Ac7Ac biosynthesis, UDP-GlcNAc => CMP-Pse5Ac7Ac (module M01007, partly present)]
Step 1: UDP-N-acetyl-alpha-D-glucosamine <=> UDP-2-acetamido-2,6-dideoxy-beta-L-arabino-hexos-4-ulose. UDP-N-acetyl-alpha-D-glucosamine <=> UDP-2-acetamido-2,6-dideoxy-beta-L-arabino-hexos-4-ulose + H2O (R09697, EC 4.2.1.115). Catalysed by UDP-N-acetylglucosamine 4,6-dehydratase: ABED_0639, ABED_2053.
Step 2: UDP-2-acetamido-2,6-dideoxy-beta-L-arabino-hexos-4-ulose <=> UDP-4-amino-4,6-dideoxy-N-acetyl-beta-L-altrosamine. Reaction R09825. No gene is listed for this step.
Step 3: UDP-4-amino-4,6-dideoxy-N-acetyl-beta-L-altrosamine <=> UDP-2,4-bis(acetamido)-2,4,6-trideoxy-beta-L-altropyranose. Reaction R09842. No gene is listed for this step.
Step 4: UDP-2,4-bis(acetamido)-2,4,6-trideoxy-beta-L-altropyranose <=> 2,4-Bis(acetamido)-2,4,6-trideoxy-beta-L-altropyranose. Reaction R09834. No gene is listed for this step.
